# Folate biosynthesis - Chlamydia trachomatis D/UW-3/CX
KEGG pathway ctr00790
Organism: Chlamydia trachomatis D/UW-3/CX (Prokaryotes > Bacteria > Chlamydiota > Chlamydia)
Projected from a reference pathway through KEGG orthologs, so not all of it need apply to this organism.
Class: Metabolism > Metabolism of cofactors and vitamins

## Tetrahydrofolate biosynthesis, mediated by ribA and trpF, GTP => THF (module M00840, complete in this genome)
(1) GTP => 2,5-Diamino-6-(5-phospho-D-ribosylamino)pyrimidin-4(3H)-one. GTP + 4 H2O <=> Formate + 2,5-Diamino-6-(5-phospho-D-ribosylamino)pyrimidin-4(3H)-one + 2 Orthophosphate (R00425, EC 3.5.4.25). Catalysed by 3,4-dihydroxy 2-butanone 4-phosphate synthase / GTP cyclohydrolase II: ribA_ribB (CT_731).
(2) 2,5-Diamino-6-(5-phospho-D-ribosylamino)pyrimidin-4(3H)-one => Dihydroneopterin phosphate. 2,5-Diamino-6-(5-phospho-D-ribosylamino)pyrimidin-4(3H)-one <=> Dihydroneopterin phosphate + H2O (R11072, EC 4.2.1.160). Catalysed by 2,5-diamino-6-(5-phospho-D-ribosylamino)pyrimidin-4(3H)-one isomerase/dehydratase: trpC (CT_327).
(3) Dihydroneopterin phosphate => 7,8-Dihydroneopterin. Reaction R04621. No gene is listed for this step.
(4) 7,8-Dihydroneopterin => 6-(Hydroxymethyl)-7,8-dihydropterin. 7,8-Dihydroneopterin <=> Glycolaldehyde + 6-(Hydroxymethyl)-7,8-dihydropterin (R03504, EC 4.1.2.25). Catalysed by 7,8-dihydroneopterin aldolase/epimerase/oxygenase: folX (CT_614).
(5) 6-(Hydroxymethyl)-7,8-dihydropterin => 6-Hydroxymethyl-7,8-dihydropterin diphosphate. ATP + 6-(Hydroxymethyl)-7,8-dihydropterin <=> AMP + 6-Hydroxymethyl-7,8-dihydropterin diphosphate (R03503, EC 2.7.6.3). Catalysed by 2-amino-4-hydroxy-6-hydroxymethyldihydropteridine diphosphokinase / dihydropteroate synthase: folP (CT_613).
(6) From the product of step 4: 6-(Hydroxymethyl)-7,8-dihydropterin => Dihydropteroate. 6-(Hydroxymethyl)-7,8-dihydropterin + 4-Aminobenzoate <=> Dihydropteroate + H2O (R03066, EC 2.5.1.15). Catalysed by 2-amino-4-hydroxy-6-hydroxymethyldihydropteridine diphosphokinase / dihydropteroate synthase: folP.
(7) From the product of step 5: 6-Hydroxymethyl-7,8-dihydropterin diphosphate => Dihydropteroate. 6-Hydroxymethyl-7,8-dihydropterin diphosphate + 4-Aminobenzoate <=> Diphosphate + Dihydropteroate (R03067, EC 2.5.1.15). Catalysed by 2-amino-4-hydroxy-6-hydroxymethyldihydropteridine diphosphokinase / dihydropteroate synthase: folP.
(8) Dihydropteroate => Dihydrofolate. ATP + Dihydropteroate + L-Glutamate <=> ADP + Orthophosphate + Dihydrofolate (R02237, EC 6.3.2.12, 6.3.2.17). Catalysed by dihydrofolate synthase / folylpolyglutamate synthase: CT_611.
(9) Dihydrofolate <=> Tetrahydrofolate. Tetrahydrofolate + NAD+ <=> Dihydrofolate + NADH + H+ (R00936, EC 1.5.1.3). Catalysed by dihydrofolate reductase: folA (CT_612). Alternatively: Tetrahydrofolate + NADP+ <=> Dihydrofolate + NADPH + H+ (R00939, EC 1.5.1.3). Catalysed by dihydrofolate reductase: folA.

## Further reactions
  7,8-Dihydroneopterin => 7,8-Dihydroxanthopterin. 7,8-Dihydroneopterin + Oxygen <=> 7,8-Dihydroxanthopterin + Formate + Glycolaldehyde (R11037, EC 1.13.11.81). Catalysed by 7,8-dihydroneopterin aldolase/epimerase/oxygenase: folX.
  7,8-Dihydroneopterin <=> 7,8-Dihydromonapterin (R11073, EC 5.1.99.8). Catalysed by 7,8-dihydroneopterin aldolase/epimerase/oxygenase: folX.
  Dihydrofolate <=> Folate. Dihydrofolate + NAD+ <=> Folate + NADH + H+ (R02235, EC 1.5.1.3). Catalysed by dihydrofolate reductase: folA.
  Folate => Tetrahydrofolate. Tetrahydrofolate + 2 NAD+ <=> Folate + 2 NADH + 2 H+ (R00937, EC 1.5.1.3). Catalysed by dihydrofolate reductase: folA.
  Tetrahydrofolate <=> THF-L-glutamate. ATP + Tetrahydrofolate + L-Glutamate <=> ADP + Orthophosphate + THF-L-glutamate (R00942, EC 6.3.2.17). Catalysed by dihydrofolate synthase / folylpolyglutamate synthase: CT_611.
  Folate => Tetrahydrofolate. Tetrahydrofolate + 2 NADP+ <=> Folate + 2 NADPH + 2 H+ (R00940, EC 1.5.1.3). Catalysed by dihydrofolate reductase: folA.
  Dihydrofolate <=> Folate. Dihydrofolate + NADP+ <=> Folate + NADPH + H+ (R02236, EC 1.5.1.3). Catalysed by dihydrofolate reductase: folA.
  7,8-Dihydrobiopterin => Tetrahydrobiopterin. Tetrahydrobiopterin + NADP+ <=> 7,8-Dihydrobiopterin + NADPH + H+ (R11765, EC 1.5.1.3). Catalysed by dihydrofolate reductase: folA.
  THF-polyglutamate <=> THF-polyglutamate. ATP + THF-polyglutamate(n) + L-Glutamate <=> ADP + Orthophosphate + THF-polyglutamate(n+1) (R04241, EC 6.3.2.17). Catalysed by dihydrofolate synthase / folylpolyglutamate synthase: CT_611.

## Modules complete in this genome
  Tetrahydrofolate biosynthesis, mediated by ribA and trpF, GTP => THF (M00840)
